SRR9206067.asm1 (Gibbons-Lab/2021_microbiome_course_data): Nucleotide Metabolism
Organism: an organism or community that the file does not name
40 reactions and 16 genes.
The model file names no subsystems; reactions are grouped by the subsystem or pathway that their identifiers have in BiGG, VMH, KEGG or MetaCyc, so a group may be only a fragment of its pathway.

1. Adenylate kinase (Inorganic triphosphate) (ADK2), EC 2.7.4.3
   AMP + Inorganic triphosphate <=> ADP + Diphosphate  (cytosol)
   Genes: k141_23_102
   MetaNetX MNXR95451

2. Adenylate kinase (Inorganic triphosphate) (ADK2_1)
   AMP + Inorganic triphosphate <=> ADP + Diphosphate  (cytosol)
   Genes: k141_23_102

3. NCAIR synthetase and NCAIR mutase (AIRC4)
   5-amino-1-(5-phospho-D-ribosyl)imidazole + ATP + Bicarbonate => 5-amino-1-(5-phospho-D-ribosyl)imidazole-4-carboxylate + ADP + H+ + Phosphate  (cytosol)
   Genes: k141_52_38

4. Aspartate carbamoyltransferase (ASPCT_2)
   L-Aspartate + Carbamoyl phosphate => N-Carbamoyl-L-aspartate + H+ + Phosphate  (cytosol)
   Genes: k141_57_182

5. ATP pyridoxal 5'-phosphotransferase (ATPX5P)
   ATP + Pyridoxamine => ADP + Pyridoxamine 5'-phosphate + H+  (cytosol)
   Genes: k141_57_77

6. DTTP cytidine 5'-phosphotransferase (CDDTPP)
   Cytidine + DTTP <=> CMP + DTDP + H+  (cytosol)
   Genes: k141_41_270

7. CMP deaminase (CMPDAi), EC 3.5.4.12
   CMP + H2O + H+ => Ammonium + UMP  (cytosol)
   Genes: k141_17_140 or k141_18_74
   MetaNetX MNXR96803

8. CTP synthase  NH3 (CTPS1), EC 6.3.4.2
   ATP + Ammonium + UTP => ADP + CTP + 2 H+ + Phosphate  (cytosol)
   Genes: k141_15_131
   Rhea 16597, 16598; KEGG R00571; MetaNetX MNXR96944

9. Cytidine kinase (ATP) (CYTDK1_1)
   ATP + Cytidine => ADP + CMP + H+  (cytosol)
   Genes: k141_41_270

10. Cytidine kinase (GTP) (CYTDK2_1)
   Cytidine + GTP => CMP + GDP + H+  (cytosol)
   Genes: k141_41_270

11. Cytidylate kinase (dCMP,dGTP) (CYTK11_1)
   Cytidine + DGTP <=> CMP + DGDP + H+  (cytosol)
   Genes: k141_41_270

12. DATP cytidine 5'-phosphotransferase (DACTPP)
   Cytidine + DATP => CMP + DADP + H+  (cytosol)
   Genes: k141_41_270

13. DATP uridine 5'-phosphotransferase (DAUPP)
   DATP + Uridine => DADP + UMP + H+  (cytosol)
   Genes: k141_41_270

14. DCTP cytidine 5'-phosphotransferase (DCPP)
   Cytidine + DCTP => CMP + DCDP + H+  (cytosol)
   Genes: k141_41_270

15. DGTP uridine 5'-phosphotransferase (DGUPP)
   DGTP + Uridine => DGDP + UMP + H+  (cytosol)
   Genes: k141_41_270

16. Dihydoorotic acid dehydrogenase NAD (DHORD6)
   (S)-Dihydroorotate + Nicotinamide adenine dinucleotide => H+ + Nicotinamide adenine dinucleotide - reduced + Orotate  (cytosol)
   Genes: k141_30_25 and k141_30_26

17. DTTP uridine 5'-phosphotransferase (DTUPP)
   DTTP + Uridine => DTDP + UMP + H+  (cytosol)
   Genes: k141_41_270

18. DUTP cytidine 5'-phosphotransferase (DUCYTP)
   Cytidine + DUTP => CMP + DUDP + H+  (cytosol)
   Genes: k141_41_270

19. DUTP uridine 5'-phosphotransferase (DUUPP)
   DUTP + Uridine => DUDP + UMP + H+  (cytosol)
   Genes: k141_41_270

20. Glutamyl-tRNA synthetase (GLUTRS_3)
   ATP + L-Glutamate + TRNA (Glu) => AMP + L-Glutamyl-tRNA(Glu) + Diphosphate  (cytosol)
   Genes: k141_21_73

21. 5-Methylcytosine aminohydrolase (MCSNAH), EC 3.5.4.1
   5-Methylcytosine + H2O + H+ => Ammonium + Thymine  (cytosol)
   Genes: k141_22_24
   Rhea 30759, 30760; KEGG R01411; MetaNetX MNXR101425

22. Purine-nucleoside phosphorylase (Adenosine) (PUNP1_1)
   Adenosine + Phosphate <=> Adenine + Alpha-D-Ribose 1-phosphate  (cytosol)
   Genes: k141_23_21

23. Purine-nucleoside phosphorylase (Deoxyadenosine) (PUNP2_1)
   Deoxyadenosine + Phosphate <=> 2-Deoxy-D-ribose 1-phosphate + Adenine  (cytosol)
   Genes: k141_23_21

24. Deoxyuridine phosphorylase (DURIPP_1)
   Deoxyuridine + Phosphate <=> 2-Deoxy-D-ribose 1-phosphate + Uracil  (cytosol)
   Genes: k141_23_21

25. Purine-nucleoside phosphorylase (Deoxyguanosine) (PUNP4_1)
   Deoxyguanosine + Phosphate <=> 2-Deoxy-D-ribose 1-phosphate + Guanine  (cytosol)
   Genes: k141_23_21

26. Purine-nucleoside phosphorylase (Deoxyinosine) (PUNP6_1)
   Deoxyinosine + Phosphate <=> 2-Deoxy-D-ribose 1-phosphate + Hypoxanthine  (cytosol)
   Genes: k141_23_21

27. Purine-nucleoside phosphorylase (Inosine) (PUNP5_1)
   Inosine + Phosphate <=> Hypoxanthine + Alpha-D-Ribose 1-phosphate  (cytosol)
   Genes: k141_23_21

28. Purine-nucleoside phosphorylase (Xanthosine) (PUNP7_1)
   Phosphate + Xanthosine <=> Alpha-D-Ribose 1-phosphate + Xanthine  (cytosol)
   Genes: k141_23_21

29. Pyrimidine-nucleoside phosphorylase (cytosine) (PYNP1_1)
   Cytidine + Phosphate <=> Cytosine + Alpha-D-Ribose 1-phosphate  (cytosol)

30. Purine-nucleoside phosphorylase (Guanosine) (PUNP3_1)
   Guanosine + Phosphate => Guanine + Alpha-D-Ribose 1-phosphate  (cytosol)
   Genes: k141_23_21

31. Thymidine kinase (ATP:thymidine) (TMDK1_1)
   ATP + Thymidine => ADP + DTMP + H+  (cytosol)
   Genes: k141_37_28

32. UTP cytidine 5'-phosphotransferase (UCPP)
   Cytidine + UTP => CMP + UDP + H+  (cytosol)
   Genes: k141_41_270

33. DCTP uridine 5'-phosphotransferase (UDCTPP)
   DCTP + Uridine => DCDP + UMP + H+  (cytosol)
   Genes: k141_41_270

34. UTP uridine 5'-phosphotransferase (UDUPP)
   Uridine + UTP => UDP + UMP + H+  (cytosol)
   Genes: k141_41_270

35. Uridine kinase (ATP:Uridine) (URIK1_1)
   ATP + Uridine => ADP + UMP + H+  (cytosol)
   Genes: k141_41_270

36. Uridine kinase (GTP:Uridine) (URIK2_1)
   GTP + Uridine => GDP + UMP + H+  (cytosol)
   Genes: k141_41_270

37. Uridine kinase (ITP:Uridine) (URIK3_1)
   ITP + Uridine => IDP + UMP + H+  (cytosol)
   Genes: k141_41_270

38. ITP cytidine 5'-phosphotransferase (UUPP)
   Cytidine + ITP => CMP + IDP + H+  (cytosol)
   Genes: k141_54_281

39. Deoxyuridine kinase (ATP:Deoxyuridine) (DURIK1_1)
   ATP + Deoxyuridine => ADP + DUMP + H+  (cytosol)
   Genes: k141_37_28

40. 5'-nucleotidase (dUMP) (NTD1_1)
   DUMP + H2O => Deoxyuridine + Phosphate  (cytosol)
   Genes: k141_37_109 or k141_37_28

Genes: k141_23_102, k141_52_38, k141_57_182, k141_57_77, k141_41_270, k141_17_140, k141_18_74, k141_15_131, k141_30_25, k141_30_26, k141_37_28, k141_23_21, k141_21_73, k141_22_24, k141_37_109, k141_54_281